1196163.3 (emmamglass/PATHGENN): genome-scale metabolic model of Listeria monocytogenes serotype 1/2b str. 10-0810
File 1196163.3.sbml in the GitHub repository emmamglass/PATHGENN.

The model has 1123 reactions, 1177 metabolites and 1090 genes. Metabolites by compartment: cytosol 1139, extracellular 38.
The model file names no subsystems; reactions are grouped by the subsystem or pathway that their identifiers have in BiGG, VMH, KEGG or MetaCyc, so a group may be only a fragment of its pathway.

Subsystems (reactions, genes):
- Reactions with no subsystem: 95, 149
- Purine metabolism: 74, 89
- Pyrimidine metabolism: 64, 55
- Porphyrin and chlorophyll metabolism: 48, 51
- Exchange and demand reactions: 43, 0
- Fatty acid biosynthesis: 40, 19
- Transport: 33, 0
- Glycolysis / Gluconeogenesis: 31, 70
- Cysteine and methionine metabolism: 27, 31
- Arginine and proline metabolism: 27, 38
- Glycine, serine and threonine metabolism: 25, 34
- Ubiquinone and other terpenoid-quinone biosynthesis: 22, 26
- Metabolism of xenobiotics by cytochrome P450: 21, 4
- Alanine, aspartate and glutamate metabolism: 20, 31
- Phenylalanine, tyrosine and tryptophan biosynthesis: 19, 29
- Pentose phosphate pathway: 19, 44
- Fructose and mannose metabolism: 17, 66
- Nicotinate and nicotinamide metabolism: 17, 22
- Valine, leucine and isoleucine biosynthesis: 17, 11
- Starch and sucrose metabolism: 16, 30
- Glycerophospholipid metabolism: 16, 19
- Terpenoid backbone biosynthesis: 15, 20
- Pantothenate and CoA biosynthesis: 14, 13
- Folate biosynthesis: 14, 12
- Valine, leucine and isoleucine degradation: 14, 11
- Amino sugar and nucleotide sugar metabolism: 14, 21
- Pyruvate metabolism: 13, 25
- One carbon pool by folate: 13, 13
- Propanoate metabolism: 12, 26
- Galactose metabolism: 12, 40
- Lysine biosynthesis: 12, 18
- Vitamin B6 metabolism: 12, 10
- Histidine metabolism: 11, 14
- Inositol phosphate metabolism: 11, 16
- Phenylalanine metabolism: 11, 22
- Thiamine metabolism: 10, 11
- Fatty acid elongation: 9, 4
- Citrate cycle (TCA cycle): 8, 8
- Peptidoglycan biosynthesis: 8, 10
- Streptomycin biosynthesis: 7, 21
- Methane metabolism: 7, 11
- Pentose and glucuronate interconversions: 7, 9
- Selenocompound metabolism: 7, 25
- Chlorocyclohexane and chlorobenzene degradation: 7, 4
- Glyoxylate and dicarboxylate metabolism: 6, 15
- Glycerolipid metabolism: 6, 18
- Glutathione metabolism: 6, 6
- Limonene and pinene degradation: 6, 5
- Riboflavin metabolism: 6, 19
- Glucosinolate biosynthesis: 6, 1
- Benzoate degradation: 6, 9
- Aminobenzoate degradation: 5, 10
- Drug metabolism - other enzymes: 5, 10
- beta-Alanine metabolism: 5, 7
- Taurine and hypotaurine metabolism: 4, 9
- Butanoate metabolism: 4, 6
- Nitrogen metabolism: 4, 7
- D-Alanine metabolism: 4, 7
- Drug metabolism - cytochrome P450: 4, 3
- Xylene degradation: 4, 3
- Primary bile acid biosynthesis: 4, 2
- Tryptophan metabolism: 3, 7
- Styrene degradation: 3, 6
- Fatty Acid Degradation: 3, 5
- Steroid hormone biosynthesis: 3, 2
- Sulfur metabolism: 3, 6
- Butirosin and neomycin biosynthesis: 3, 5
- D-Glutamine and D-glutamate metabolism: 3, 3
- Toluene degradation: 3, 2
- Biotin metabolism: 3, 3
- Monoterpenoid biosynthesis: 3, 1
- Nitrotoluene degradation: 3, 1
- Caprolactam degradation: 2, 4
- molybdenum cofactor biosynthesis: 2, 7
- Biosynthesis of ansamycins: 2, 7
- Carbon fixation in photosynthetic organisms: 2, 9
- Cyanoamino acid metabolism: 2, 5
- Phenylpropanoid biosynthesis: 2, 6
- Chloroalkane and chloroalkene degradation: 2, 4
- Naphthalene degradation: 2, 3
- Tyrosine metabolism: 2, 4
- Lysine degradation: 2, 2
- Arachidonic acid metabolism: 2, 1
- Aminoacyl-tRNA biosynthesis: 2, 3
- Ether lipid metabolism: 2, 2
- Fluorobenzoate degradation: 2, 2
- Lipoic acid metabolism: 2, 3
- Lipopolysaccharide biosynthesis: 2, 2
- D-Arginine and D-ornithine metabolism: 2, 1
- C4 photosynthetic carbon assimilation cycle, NAD-ME type: 2, 0
- Phosphonate and phosphinate metabolism: 1, 1
- glycerol degradation V: 1, 12
- Biosynthesis of unsaturated fatty acids: 1, 6
- base-degraded thiamine salvage: 1, 1
- beta-alanine biosynthesis II: 1, 2
- superpathway of (Kdo)2-lipid A biosynthesis: 1, 1
- enterobacterial common antigen biosynthesis: 1, 2
- unsaturated, even numbered fatty acid beta-oxidation: 1, 1
- pyruvate fermentation to acetate and lactate I: 1, 6
- superpathway of cytosolic glycolysis (plants), pyruvate dehydrogenase and TCA cycle: 1, 2
- Sphingolipid metabolism: 1, 1
- Carbon fixation pathways in prokaryotes: 1, 1
- trehalose degradation I (low osmolarity): 1, 2
- Ascorbate and aldarate metabolism: 1, 9
- Glycosphingolipid biosynthesis - ganglio series: 1, 1
- cyanate degradation: 1, 3
- Isoflavonoid biosynthesis: 1, 1
- Retinol metabolism: 1, 2
- superpathway of seleno-compound metabolism: 1, 1
- Synthesis and degradation of ketone bodies: 1, 1
- Steroid degradation: 1, 1
- citrate lyase activation: 1, 1
- Biosynthesis of siderophore group nonribosomal peptides: 1, 1
- Polyketide sugar unit biosynthesis: 1, 1
- L-lysine biosynthesis I: 1, 0
- iron reduction and absorption: 1, 0
- rubber biosynthesis: 1, 0
- poly(ribitol phosphate) wall teichoic acid biosynthesis I (B. subtilis): 1, 0
- L-proline biosynthesis II (from arginine): 1, 0
- mixed acid fermentation: 1, 0

Biomass reaction Biomass Reaction: 0.4 Protein biosynthesis + 0.15 RNA transcription + 0.05 DNA replication + 0.05 Lipid + 0.2 Cell Wall polymer + 0.2 Cofactor Pool + 20 H2O + 20 ATP => Biomass + 20 ADP + 20 Phosphate